One subsystem of AGORA2 Escherichia coli 2850750, a genome-scale metabolic model of Escherichia coli 2850750, version 2.01: 23 reactions and 21 genes.

reaction | equation | compartment | EC | gene rule | PMID
Carbamoyl-Phosphate Synthase (Glutamine-Hydrolysing) | 2 ATP + L-glutamine + Water + Bicarbonate => 2 ADP + Carbamoyl phosphate + L-glutamate + 2 proton + hydrogenphosphate | cytosol | 6.3.5.5 | 1116019.3.230_4.peg or 1116019.3.231_1.peg | -
aspartate carbamoyltransferase | L-aspartate + Carbamoyl phosphate => N-Carbamoyl-L-aspartate + proton + hydrogenphosphate | cytosol | 2.1.3.2 | 1116019.3.4903_5.peg | -
Dihydroorotase | (S)-dihydroorotate + Water <=> N-Carbamoyl-L-aspartate + proton | cytosol | 3.5.2.3 | 1116019.3.1361_6.peg | -
CTP Synthase (Glutamine) | ATP + L-glutamine + Water + UTP => ADP + CTP + L-glutamate + 2 proton + hydrogenphosphate | cytosol | 6.3.4.2 | 1116019.3.3252_19.peg | -
dihydoorotic acid dehydrogenase (quinone8) | (S)-dihydroorotate + Ubiquinone-8 => Orotate + Ubiquinol-8 | cytosol | 1.3.5.2 | 1116019.3.1249_12.peg | -
Orotidine-5-phosphate pyrophosphate phosphoribosyltransferase | Orotate + 5-Phospho-alpha-D-ribose 1-diphosphate => Orotidine 5-phosphate + Diphosphate | cytosol | 2.4.2.10 | 1116019.3.4260_13.peg | -
Orotidine-5-Phosphate Decarboxylase | proton + Orotidine 5-phosphate => Carbon dioxide + UMP | cytosol | 4.1.1.23 | 1116019.3.1630_14.peg | -
dihydroorotic acid (menaquinone-8) | (S)-dihydroorotate + Menaquinone 8 => Menaquinol 8 + Orotate | cytosol | 1.3.5.2 | 1116019.3.1249_12.peg | -
Uridine Kinase (ATP:Uridine) | ATP + Uridine => ADP + proton + UMP | cytosol | 2.7.1.213, 2.7.1.48 | EC2850750_RS09005 or WP_001295424.1 or (WP_000808376.1 or EC2850750_RS16765) | -
cytidine kinase (dCTP:Cytidine) | Cytidine + dCTP => CMP + dCDP + proton | cytosol | 2.7.1.48 | EC2850750_RS09005 or (EC2850750_RS16765 or WP_000808376.1) | -
cytidine kinase (dUTP:Cytidine) | Cytidine + dUTP => CMP + dUDP + proton | cytosol | 2.7.1.48 | EC2850750_RS09005 or (WP_000808376.1 or EC2850750_RS16765) | -
cytidine kinase (dATP:Cytidine) | Cytidine + dATP => CMP + dADP + proton | cytosol | 2.7.1.48 | EC2850750_RS09005 or (EC2850750_RS16765 or WP_000808376.1) | -
cytidine kinase (dGTP:Cytidine) | Cytidine + dGTP => CMP + dGDP + proton | cytosol | 2.7.1.48 | EC2850750_RS09005 or (EC2850750_RS16765 or WP_000808376.1) | -
cytidine kinase (dTTP:Cytidine) | Cytidine + dTTP => CMP + dTDP + proton | cytosol | 2.7.1.48 | EC2850750_RS09005 or (EC2850750_RS16765 or WP_000808376.1) | -
uridine kinase (GTP:Uridine) | GTP + Uridine => GDP + proton + UMP | cytosol | 2.7.1.48 | EC2850750_RS09005 or WP_001295424.1 or (EC2850750_RS16765 or WP_000808376.1) | -
uridine kinase (ITP:Uridine) | ITP(3-) + Uridine => proton + IDP(3-) + UMP | cytosol | 2.7.1.48 | EC2850750_RS09005 or WP_001295424.1 or (EC2850750_RS16765 or WP_000808376.1) | -
uridine kinase (UTP:Uridine) | Uridine + UTP => proton + UDP + UMP | cytosol | 2.7.1.48 | EC2850750_RS09005 or (WP_000808376.1 or EC2850750_RS16765) | -
uridine kinase (dCTP:Uridine) | dCTP + Uridine => dCDP + proton + UMP | cytosol | 2.7.1.48 | EC2850750_RS09005 or (EC2850750_RS16765 or WP_000808376.1) | -
uridine kinase (dUTP:Uridine) | dUTP + Uridine => dUDP + proton + UMP | cytosol | 2.7.1.48 | EC2850750_RS09005 or (WP_000808376.1 or EC2850750_RS16765) | -
uridine kinase (dATP:Uridine) | dATP + Uridine => dADP + proton + UMP | cytosol | 2.7.1.48 | EC2850750_RS09005 or (EC2850750_RS16765 or WP_000808376.1) | -
uridine kinase (dGTP:Uridine) | dGTP + Uridine => dGDP + proton + UMP | cytosol | 2.7.1.48 | EC2850750_RS09005 or (EC2850750_RS16765 or WP_000808376.1) | -
uridine kinase (dTTP:Uridine) | dTTP + Uridine => dTDP + proton + UMP | cytosol | 2.7.1.48 | EC2850750_RS09005 or (EC2850750_RS16765 or WP_000808376.1) | -
yUMP synthetase | alpha-D-Ribose 5-phosphate + uracil <=> Water + Pseudouridine 5-phosphate | cytosol | 4.2.1.70 | (EC2850750_RS13905 and EC2850750_RS19420) or (EC2850750_RS01360 and EC2850750_RS08295 and EC2850750_RS15825 and (WP_000846343.1 or EC2850750_RS07125) and EC2850750_RS13270 and EC2850750_RS07710) | -

Genes: 1116019.3.4903_5.peg, 1116019.3.230_4.peg, 1116019.3.231_1.peg, 1116019.3.3252_19.peg, 1116019.3.1249_12.peg, 1116019.3.1361_6.peg, 1116019.3.1630_14.peg, 1116019.3.4260_13.peg, EC2850750_RS09005, WP_001295424.1, WP_000808376.1, EC2850750_RS16765, EC2850750_RS13905, EC2850750_RS19420, EC2850750_RS01360, EC2850750_RS08295, EC2850750_RS15825, WP_000846343.1, EC2850750_RS07125, EC2850750_RS13270, EC2850750_RS07710

Subsystem: Pyrimidine synthesis